One subsystem of bin18.mdl (vicru93/Community-scale-metabolic-modelling-in-AD), a genome-scale metabolic model of an organism or community that the file does not name: 7 reactions and 8 genes.
The model file names no subsystems; reactions are grouped by the subsystem or pathway that their identifiers have in BiGG, VMH, KEGG or MetaCyc, so a group may be only a fragment of its pathway.

1. 3-oxo-glutaryl-[acp] methyl ester synthase
   Malonyl-acyl-carrierprotein- + Malonyl-acp-methyl-ester <=> CO2 + ACP + 3-Ketoglutaryl-ACP-methyl-ester  (cytosol)
   Genes: bin18_SPAdes_re-assembly_contigs.fa_assembly.RAST.CDS.383 and bin18_SPAdes_re-assembly_contigs.fa_assembly.RAST.CDS.383_mRNA

2. 3-oxo-glutaryl-[acp] methyl ester reductase, EC 1.1.1.100
   NADPH + H+ + 3-Ketoglutaryl-ACP-methyl-ester <=> NADP + 3-Hydroxyglutaryl-ACP-methyl-ester  (cytosol)
   Genes: bin18_SPAdes_re-assembly_contigs.fa_assembly.RAST.CDS.384

3. RXN-11477, EC 4.2.1.59
   3-Hydroxyglutaryl-ACP-methyl-ester => H2O + Enoylglutaryl-ACP-methyl-esters  (cytosol)
   Genes: bin18_SPAdes_re-assembly_contigs.fa_assembly.RAST.CDS.382 and bin18_SPAdes_re-assembly_contigs.fa_assembly.RAST.CDS.382_mRNA

4. 3-oxo-pimeloyl-[acp] methyl ester reductase, EC 1.1.1.100
   NADPH + H+ + 3-Ketopimeloyl-ACP-methyl-esters <=> NADP + 3-hydroxypimeloyl-ACP-methyl-esters  (cytosol)
   Genes: bin18_SPAdes_re-assembly_contigs.fa_assembly.RAST.CDS.384

5. RXN-11481, EC 4.2.1.59
   3-hydroxypimeloyl-ACP-methyl-esters => H2O + Enoylpimeloyl-ACP-methyl-esters  (cytosol)
   Genes: bin18_SPAdes_re-assembly_contigs.fa_assembly.RAST.CDS.382 and bin18_SPAdes_re-assembly_contigs.fa_assembly.RAST.CDS.382_mRNA

6. RXN-11482, EC 1.3.1.10
   NADPH + H+ + Enoylpimeloyl-ACP-methyl-esters <=> NADP + O-[S-(6-methoxycarbonylhexanoyl)pantetheine-4'-phosphoryl]-L-serine(1-) residue  (cytosol)
   Genes: bin18_SPAdes_re-assembly_contigs.fa_assembly.RAST.CDS.387

7. biotin synthase, EC 2.8.1.6
   2 S-Adenosyl-L-methionine + L-Cysteine + Dethiobiotin => L-Alanine + 2 L-Methionine + BIOT + 2 5'-Deoxyadenosine  (cytosol)
   Genes: bin18_SPAdes_re-assembly_contigs.fa_assembly.RAST.CDS.532 and bin18_SPAdes_re-assembly_contigs.fa_assembly.RAST.CDS.532_mRNA

Genes: bin18_SPAdes_re-assembly_contigs.fa_assembly.RAST.CDS.384, bin18_SPAdes_re-assembly_contigs.fa_assembly.RAST.CDS.383, bin18_SPAdes_re-assembly_contigs.fa_assembly.RAST.CDS.383_mRNA, bin18_SPAdes_re-assembly_contigs.fa_assembly.RAST.CDS.382, bin18_SPAdes_re-assembly_contigs.fa_assembly.RAST.CDS.382_mRNA, bin18_SPAdes_re-assembly_contigs.fa_assembly.RAST.CDS.387, bin18_SPAdes_re-assembly_contigs.fa_assembly.RAST.CDS.532, bin18_SPAdes_re-assembly_contigs.fa_assembly.RAST.CDS.532_mRNA

Subsystem: biotin biosynthesis I